Citrate cycle (TCA cycle) in Amycolatopsis mediterranei S699
Subsystem of Path2Models BMID000000142473, a genome-scale metabolic model of Amycolatopsis mediterranei S699. It holds 26 reactions and 51 genes.
The model assigns no subsystems; reactions are grouped by the KEGG pathway of their KEGG reaction, so a group may be only a fragment of its pathway. Arrows are two-way because the pipeline did not curate directions.

reaction | equation | compartment | EC | gene rule | PMID
oxalosuccinate carboxy-lyase (2-oxoglutarate-forming) | H(+) + oxalatosuccinate(3-) ⇌ CO(2) + 2-oxoglutarate | intracellular | 1.1.1.41, 1.1.1.42, 4.1.1.- | AMES_0831 | -
2-oxoglutarate:ferredoxin oxidoreductase (decarboxylating) | 2 H(+) + CO(2) + 2 reduced ferredoxin + succinyl-CoA(5-) ⇌ CoA + 2 oxidized ferredoxin + 2-oxoglutarate | intracellular | 1.2.7.3 | AMES_0538 or AMES_0539 or AMES_0917 or AMES_2078 or AMES_2148 or AMES_2149 or AMES_6826 | -
Isocitrate:NAD+ oxidoreductase (decarboxylating) | NAD(+) + isocitrate(3-) ⇌ NADH(2-) + CO(2) + 2-oxoglutarate | intracellular | 1.1.1.286, 1.1.1.41 | AMES_0831 | -
R00621 | 2 H(+) + 2-oxoglutarate + Thiamine diphosphate ⇌ CO(2) + 3-Carboxy-1-hydroxypropyl-ThPP | intracellular | 1.2.4.2 | AMES_0538 or AMES_0539 or AMES_0917 or AMES_2078 or AMES_2148 or AMES_2149 or AMES_6826 | -
R03316 | [Dihydrolipoyllysine-residue succinyltransferase] S-succinyldihydrolipoyllysine + Thiamine diphosphate ⇌ 3-Carboxy-1-hydroxypropyl-ThPP + Enzyme N6-(lipoyl)lysine | intracellular | 1.2.4.2 | AMES_0538 or AMES_0539 or AMES_0917 or AMES_2078 or AMES_2148 or AMES_2149 or AMES_6826 | -
R03270 | H(+) + [Dihydrolipoyllysine-residue acetyltransferase] S-acetyldihydrolipoyllysine + Thiamine diphosphate ⇌ 2-Hydroxyethyl-ThPP + Enzyme N6-(lipoyl)lysine | intracellular | 1.2.4.1 | AMES_1971 or AMES_2096 or AMES_7458 or AMES_7459 or AMES_9079 or AMES_9080 or AMES_0917 or AMES_2078 or AMES_2149 or AMES_6826 or AMES_7457 or AMES_9081 | -
pyruvate:thiamin diphosphate acetaldehydetransferase (decarboxylating) | H(+) + H(+) + pyruvate + Thiamine diphosphate ⇌ CO(2) + 2-Hydroxyethyl-ThPP | intracellular | 1.2.4.1, 2.2.1.6, 4.1.1.1 | AMES_1971 or AMES_2096 or AMES_7458 or AMES_7459 or AMES_9079 or AMES_9080 or AMES_0334 or AMES_1673 or AMES_1674 or AMES_2593 or AMES_2986 or AMES_4516 or AMES_7743 or AMES_7766 or AMES_0917 or AMES_2078 or AMES_2149 or AMES_6826 or AMES_7457 or AMES_9081 | -
GTP:oxaloacetate carboxy-lyase (adding GTP;phosphoenolpyruvate-forming) | H(+) + oxaloacetate + GTP ⇌ CO(2) + GDP(2-) + phosphoenolpyruvate | intracellular | 4.1.1.32 | AMES_9115 | -
ITP:oxaloacetate carboxy-lyase (adding ITP; phosphoenolpyruvate-forming) | H(+) + CO(2) + phosphoenolpyruvate + IDP ⇌ ITP(3-) + oxaloacetate | intracellular | 4.1.1.32, 4.1.1.49 | AMES_9115 | -
Succinate:CoA ligase (IDP-forming) | H(+) + phosphate + IDP + succinyl-CoA(5-) ⇌ CoA + succinate(2-) + ITP(3-) | intracellular | 6.2.1.4 | AMES_0800 or AMES_0801 or AMES_4514 or AMES_4515 | -
Succinate:CoA ligase (ADP-forming) | ADP + phosphate + succinyl-CoA(5-) ⇌ CoA + succinate(2-) + ATP | intracellular | 6.2.1.4, 6.2.1.5 | AMES_0800 or AMES_0801 or AMES_4514 or AMES_4515 | -
Succinate:CoA ligase (GDP-forming) | H(+) + CoA + succinate(2-) + GTP ⇌ GDP(2-) + phosphate + succinyl-CoA(5-) | intracellular | 6.2.1.4 | AMES_0800 or AMES_0801 or AMES_4514 or AMES_4515 | -
succinyl-CoA:enzyme N6-(dihydrolipoyl)lysine S-succinyltransferase | dihydrolipoylprotein + succinyl-CoA(5-) ⇌ CoA + [Dihydrolipoyllysine-residue succinyltransferase] S-succinyldihydrolipoyllysine | intracellular | 2.3.1.61 | AMES_2148 or AMES_0538 or AMES_0539 or AMES_0917 or AMES_2078 or AMES_2149 or AMES_6826 | -
Succinate:ubiquinone oxidoreductase | succinate(2-) + Ubiquinone ⇌ Ubiquinol + fumarate(2-) | intracellular | 1.3.5.1 | AMES_0847 or AMES_0848 or AMES_0849 or AMES_0850 or AMES_2326 or AMES_2327 or AMES_3184 or AMES_3185 or AMES_3186 | -
(S)-malate hydro-lyase (fumarate-forming) | H2O + fumarate(2-) ⇌ (S)-malate | intracellular | 4.2.1.2 | AMES_2539 or AMES_7168 or AMES_7169 or AMES_7941 | -
(S)-malate:NAD+ oxidoreductase | H(+) + NADH(2-) + oxaloacetate ⇌ NAD(+) + (S)-malate | intracellular | 1.1.1.299, 1.1.1.37, 1.1.1.38 | AMES_4584 | -
enzyme N6-(dihydrolipoyl)lysine:NAD+ oxidoreductase | H(+) + NADH(2-) + Enzyme N6-(lipoyl)lysine ⇌ dihydrolipoylprotein + NAD(+) | intracellular | 1.8.1.4 | AMES_0917 or AMES_2078 or AMES_2149 or AMES_6826 or AMES_0538 or AMES_0539 or AMES_2148 or AMES_7014 or AMES_1971 or AMES_2096 or AMES_7457 or AMES_7458 or AMES_7459 or AMES_9079 or AMES_9080 or AMES_9081 | -
acetyl-CoA:enzyme N6-(dihydrolipoyl)lysine S-acetyltransferase | dihydrolipoylprotein + acetyl-CoA(4-) ⇌ CoA + [Dihydrolipoyllysine-residue acetyltransferase] S-acetyldihydrolipoyllysine | intracellular | 2.3.1.12 | AMES_7457 or AMES_9081 or AMES_0917 or AMES_1971 or AMES_2078 or AMES_2096 or AMES_2149 or AMES_6826 or AMES_7458 or AMES_7459 or AMES_9079 or AMES_9080 | -
acetyl-CoA:oxaloacetate C-acetyltransferase (thioester-hydrolysing) | H2O + acetyl-CoA(4-) + oxaloacetate ⇌ H(+) + CoA + citrate | intracellular | 2.3.3.1, 2.3.3.3, 4.1.3.7 | AMES_4794 or AMES_8297 or AMES_8322 or AMES_0075 or AMES_7022 | -
citrate hydro-lyase (cis-aconitate-forming) | H2O + cis-aconitate(3-) ⇌ citrate | intracellular | 4.2.1.3, 4.2.1.4 | AMES_4896 | -
acetyl-CoA:oxaloacetate C-acetyltransferase [(pro-S)-carboxymethyl-forming, ADP-phosphorylating] | CoA + citrate + ATP ⇌ acetyl-CoA(4-) + oxaloacetate + ADP + phosphate | intracellular | 2.3.3.8, 4.1.3.6 | AMES_4794 or AMES_8297 or AMES_8322 or AMES_0075 or AMES_7022 | -
pyruvate:ferredoxin 2-oxidoreductase (CoA-acetylating) | H(+) + CO(2) + reduced ferredoxin + acetyl-CoA(4-) ⇌ CoA + oxidized ferredoxin + pyruvate | intracellular | 1.2.7.-, 1.2.7.1 | AMES_0917 or AMES_1971 or AMES_2078 or AMES_2096 or AMES_2149 or AMES_6826 or AMES_7457 or AMES_7458 or AMES_7459 or AMES_9079 or AMES_9080 or AMES_9081 | -
Pyruvate:carbon-dioxide ligase (ADP-forming) | pyruvate + ATP + bicarbonate ⇌ H(+) + oxaloacetate + ADP + phosphate | intracellular | 6.4.1.1 | AMES_1748 | -
ATP:oxaloacetate carboxy-lyase (transphosphorylating;phosphoenolpyruvate-forming) | CO(2) + ADP + phosphoenolpyruvate ⇌ ATP + oxaloacetate | intracellular | 4.1.1.49 | AMES_9115 | -
Isocitrate:NADP+ oxidoreductase | H(+) + oxalatosuccinate(3-) + NADPH ⇌ NADP(+) + isocitrate(3-) | intracellular | 1.1.1.42 | AMES_0831 | -
isocitrate hydro-lyase (cis-aconitate-forming) | H2O + cis-aconitate(3-) ⇌ isocitrate(3-) | intracellular | 4.2.1.3 | AMES_4896 | -